# Cardiolipin Biosynthesis CL(15:0/16:0/i-16:0/20:0) (SMP0204823, PW206516)

Organism: Homo sapiens
Category: Metabolite Pathway / Metabolic

## Description
Cardiolipin (CL) is an important component of the inner mitochondrial membrane where it constitutes about 20% of the total lipid composition. It is essential for the optimal function of numerous enzymes that are involved in mitochondrial energy metabolism (Wikipedia). Cardiolipin biosynthesis occurs mainly in the mitochondria, but there also exists an alternative synthesis route for CDP-diacylglycerol that takes place in the endoplasmic reticulum. This second route may supplement this pathway. All membrane-localized enzymes are coloured dark green in the image. First, dihydroxyacetone phosphate (or glycerone phosphate) from glycolysis is used by the cytosolic enzyme glycerol-3-phosphate dehydrogenase [NAD(+)] to synthesize sn-glycerol 3-phosphate. Second, the mitochondrial outer membrane enzyme glycerol-3-phosphate acyltransferase esterifies an acyl-group to the sn-1 position of sn-glycerol 3-phosphate to form 1-acyl-sn-glycerol 3-phosphate (lysophosphatidic acid or LPA). Third, the enzyme 1-acyl-sn-glycerol-3-phosphate acyltransferase converts LPA into phosphatidic acid (PA or 1,2-diacyl-sn-glycerol 3-phosphate) by esterifying an acyl-group to the sn-2 position of the glycerol backbone. PA is then transferred to the inner mitochondrial membrane to continue cardiolipin synthesis. Fourth, magnesium-dependent phosphatidate cytidylyltransferase catalyzes the conversion of PA into CDP-diacylglycerol. Fifth, CDP-diacylglycerol--glycerol-3-phosphate 3-phosphatidyltransferase synthesizes phosphatidylglycerophosphate (PGP). Sixth, phosphatidylglycerophosphatase and protein-tyrosine phosphatase dephosphorylates PGP to form phosphatidylglycerol (PG). Last, cardiolipin synthase catalyzes the synthesis of cardiolipin by transferring a phosphatidyl group from a second CDP-diacylglycerol to PG. It requires a divalent metal cation cofactor.

## References
PMID 16678169, PMID 21173190, PMID 22409430, PMID 18238778, PMID 24549054, PMID 7772607, PMID 14702039, PMID 17974005